KBase model GCF_000801295.1: Fatty acid biosynthesis
Organism: endosymbiont of unidentified scaly snail isolate Monju
29 reactions and 12 genes.
The model file names no subsystems; reactions are grouped by the subsystem or pathway that their identifiers have in BiGG, VMH, KEGG or MetaCyc, so a group may be only a fragment of its pathway.

- ATP + H2CO3 + Holo-[carboxylase] <=> ADP + Phosphate + H+ + Carboxybiotin-carboxyl-carrier protein in the cytosol. biotin-carboxyl-carrier-protein:carbon-dioxide ligase (ADP-forming) (EC 6.3.4.14), encoded by EBS_RS10240 and EBS_RS10235. KEGG R04385.
- NADH + 2 H+ + (2E)-Dodecenoyl-[acp] => NAD + Dodecanoyl-ACP in the cytosol. Dodecanoyl-[acyl-carrier protein]:malonyl-CoA C-acyltransferase(decarboxylating, oxoacyl- and enoyl-reducing) (EC 1.3.1.9, 2.3.1.86), encoded by EBS_RS07055. KEGG R04724.
- Dodecanoyl-ACP + Malonyl-acyl-carrierprotein- => CO2 + 3-oxotetradecanoyl-acp + ACP in the cytosol. dodecanoyl-[acyl-carrier-protein]:malonyl-[acyl-carrier-protein] C-acyltransferase (decarboxylating) (EC 2.3.1.179, 2.3.1.180, 2.3.1.41), encoded by EBS_RS06235 and EBS_RS06255. KEGG R04726.
- NADP + HMA <=> NADPH + 3-oxotetradecanoyl-acp in the cytosol. (3R)-3-Hydroxytetradecanoyl-[acyl-carrier-protein]:NADP+ oxidoreductase (EC 1.1.1.100, 2.3.1.85, 2.3.1.86), encoded by EBS_RS06245. KEGG R04566.
- CoA + H+ + hexadecanoyl-acp <=> Palmitoyl-CoA + ACP in the cytosol. [Acyl-carrier-protein] acetyltransferase, encoded by EBS_RS06250.
- H+ + Malonyl-CoA + ACP <=> CoA + Malonyl-acyl-carrierprotein- in the cytosol. Malonyl-CoA:[acyl-carrier-protein] S-malonyltransferase (EC 2.3.1.39, 2.3.1.85, 2.3.1.86), encoded by EBS_RS06250. KEGG R01626.
- Butyryl-ACP + Malonyl-acyl-carrierprotein- => CO2 + 3-Oxohexanoyl-[acp] + ACP in the cytosol. butyryl-[acyl-carrier protein]:malonyl-[acyl-carrier-protein] C-acyltransferase (decarboxylating) (EC 2.3.1.179, 2.3.1.180, 2.3.1.41), encoded by EBS_RS06235 and EBS_RS06255. KEGG R04952.
- NADP + D-3-Hydroxyhexanoyl-[acp] <=> NADPH + 3-Oxohexanoyl-[acp] in the cytosol. (3R)-3-Hydroxyhexanoyl-[acyl-carrier-protein]:NADP+ oxidoreductase (EC 1.1.1.100, 2.3.1.85, 2.3.1.86), encoded by EBS_RS06245. KEGG R04953.
- Acetyl-CoA + ACP <=> CoA + Acetyl-ACP in the cytosol. acetyl-CoA:[acyl-carrier-protein] S-acetyltransferase (EC 2.3.1.179, 2.3.1.180, 2.3.1.38), encoded by EBS_RS06235 and EBS_RS06255. KEGG R01624.
- Malonyl-acyl-carrierprotein- + Acetyl-ACP => CO2 + Acetoacetyl-ACP + ACP in the cytosol. Acyl-[acyl-carrier-protein]:malonyl-[acyl-carrier-protein] C-acyltransferase (decarboxylating) (EC 2.3.1.179, 2.3.1.180, 2.3.1.41), encoded by EBS_RS06235 and EBS_RS06255. KEGG R04355.
- NADP + (R)-3-Hydroxybutanoyl-[acyl-carrier protein] <=> NADPH + Acetoacetyl-ACP in the cytosol. (3R)-3-Hydroxybutanoyl-[acyl-carrier protein]:NADP+ oxidoreductase (EC 1.1.1.100, 2.3.1.85, 2.3.1.86), encoded by EBS_RS06245. KEGG R04533.
- H2O + 2 NADP + CO2 + Myristoyl-ACP + ACP => 2 NADPH + 2 H+ + Dodecanoyl-ACP + Malonyl-acyl-carrierprotein- in the cytosol. fatty-acyl-ACP synthase (n-C14:0ACP), mitochondrial, no gene assigned.
- H+ + Hexanoyl-ACP + Malonyl-acyl-carrierprotein- => CO2 + 3-oxooctanoyl-acp + ACP in the cytosol. hexanoyl-[acyl-carrier protein]:malonyl-[acyl-carrier-protein] C-acyltransferase (decarboxylating) (EC 2.3.1.179, 2.3.1.180, 2.3.1.41), encoded by EBS_RS06235 and EBS_RS06255. KEGG R04957.
- NADP + (R)-3-Hydroxyoctanoyl-[acyl-carrier protein] <=> NADPH + H+ + 3-oxooctanoyl-acp in the cytosol. (3R)-3-Hydroxyoctanoyl-[acyl-carrier-protein]:NADP+ oxidoreductase (EC 1.1.1.100, 2.3.1.85, 2.3.1.86), encoded by EBS_RS06245. KEGG R04536.
- Decanoyl-ACP + Malonyl-acyl-carrierprotein- => CO2 + 3-oxododecanoyl-acp + ACP in the cytosol. Decanoyl-[acyl-carrier protein]:malonyl-[acyl-carrier-protein] C-acyltransferase (decarboxylating) (EC 2.3.1.179, 2.3.1.180, 2.3.1.41), encoded by EBS_RS06235 and EBS_RS06255. KEGG R04963.
- NADP + D-3-Hydroxydodecanoyl-[acp] <=> NADPH + 3-oxododecanoyl-acp in the cytosol. (3R)-3-Hydroxydodecanoyl-[acyl-carrier-protein]:NADP+ oxidoreductase (EC 1.1.1.100, 2.3.1.85, 2.3.1.86), encoded by EBS_RS06245. KEGG R04964.
- Myristoyl-ACP + Malonyl-acyl-carrierprotein- => CO2 + 3-oxohexadecanoyl-acp + ACP in the cytosol. Tetradecanoyl-[acyl-carrier protein]:malonyl-[acyl-carrier-protein] C-acyltransferase (decarboxylating) (EC 2.3.1.179, 2.3.1.180, 2.3.1.41), encoded by EBS_RS06235 and EBS_RS06255. KEGG R04968.
- NADP + R-3-hydroxypalmitoyl-acyl-carrierprotein- <=> NADPH + 3-oxohexadecanoyl-acp in the cytosol. (3R)-3-Hydroxypalmitoyl-[acyl-carrier-protein]:NADP+ oxidoreductase (EC 1.1.1.100, 2.3.1.85, 2.3.1.86), encoded by EBS_RS06245. KEGG R04543.
- Octanoyl-ACP + Malonyl-acyl-carrierprotein- => CO2 + 3-oxodecanoyl-acp + ACP in the cytosol. Octanoyl-[acyl-carrier protein]:malonyl-[acyl-carrier-protein] C-acyltransferase (decarboxylating) (EC 2.3.1.179, 2.3.1.180, 2.3.1.41), encoded by EBS_RS06235 and EBS_RS06255. KEGG R04960.
- NADP + (R)-3-Hydroxydecanoyl-[acyl-carrier protein] <=> NADPH + H+ + 3-oxodecanoyl-acp in the cytosol. (3R)-3-Hydroxydecanoyl-[acyl-carrier-protein]:NADP+ oxidoreductase (EC 1.1.1.100, 2.3.1.85, 2.3.1.86), encoded by EBS_RS06245. KEGG R04534.
- NADH + 2 H+ + (2E)-Decenoyl-[acp] => NAD + Decanoyl-ACP in the cytosol. Decanoyl-[acyl-carrier protein]:malonyl-CoA C-acyltransferase(decarboxylating, oxoacyl- and enoyl-reducing) (EC 1.3.1.9, 2.3.1.86), encoded by EBS_RS07055. KEGG R04961.
- NADH + 2 H+ + But-2-enoyl-[acyl-carrier protein] => NAD + Butyryl-ACP in the cytosol. Butyryl-[acyl-carrier protein]:malonyl-CoA C-acyltransferase(decarboxylating, oxoacyl- and enoyl-reducing) (EC 1.3.1.9, 2.3.1.86), encoded by EBS_RS07055. KEGG R04429.
- NADH + H+ + (2E)-Octadecenoyl-[acp] <=> NAD + Stearoyl-[acyl-carrier protein] in the cytosol. rxn07579 (EC 1.3.1.-, 1.3.1.9), encoded by EBS_RS07055. KEGG R07765.
- ATP + CoA + hexadecenoate => PPi + AMP + Hexadecenoyl-CoA in the cytosol. fatty-acid--CoA ligase (hexadecenoate), peroxisomal, encoded by EBS_RS11370 and EBS_RS05915 and EBS_RS10280 and EBS_RS06030 and EBS_RS05390.
- NADH + H+ + (2E)-Octenoyl-[acp] => NAD + Octanoyl-ACP in the cytosol. Octanoyl-[acyl-carrier protein]:malonyl-CoA C-acyltransferase(decarboxylating, oxoacyl- and enoyl-reducing) (EC 1.3.1.9, 2.3.1.86), encoded by EBS_RS07055. KEGG R04958.
- ATP + CoA + Palmitate => PPi + AMP + H+ + Palmitoyl-CoA in the cytosol. Palmitate:CoA ligase (AMP-forming) (EC 6.2.1.3), encoded by EBS_RS11370 and EBS_RS05915 and EBS_RS10280 and EBS_RS06030 and EBS_RS05390. KEGG R01280.
- NADH + H+ + (2E)-Hexadecenoyl-[acp] => NAD + hexadecanoyl-acp in the cytosol. Hexadecanoyl-[acyl-carrier protein]:malonyl-CoA C-acyltransferase(decarboxylating, oxoacyl- and enoyl-reducing) (EC 1.3.1.9, 2.3.1.86), encoded by EBS_RS07055. KEGG R04969.
- NADH + 2 H+ + (2E)-Tetradecenoyl-[acp] => NAD + Myristoyl-ACP in the cytosol. Tetradecanoyl-[acyl-carrier protein]:malonyl-CoA C-acyltransferase(decarboxylating, oxoacyl- and enoyl-reducing) (EC 1.3.1.9, 2.3.1.86), encoded by EBS_RS07055. KEGG R04966.
- NADH + H+ + (2E)-Hexenoyl-[acp] => NAD + Hexanoyl-ACP in the cytosol. Hexanoyl-[acyl-carrier protein]:malonyl-CoA C-acyltransferase(decarboxylating, oxoacyl- and enoyl-reducing) (EC 1.3.1.9, 2.3.1.86), encoded by EBS_RS07055. KEGG R04955.